One subsystem of Path2Models BMID000000142391, a genome-scale metabolic model of Carnobacterium maltaromaticum LMA28: 2 reactions and 2 genes.
The model assigns no subsystems; reactions are grouped by the KEGG pathway of their KEGG reaction, so a group may be only a fragment of its pathway. Arrows are two-way because the pipeline did not curate directions.

reaction | equation | compartment | EC | gene rule | PMID
acetyl-CoA:acetoacetyl-CoA C-acetyltransferase (thioester-hydrolysing, carboxymethyl-forming) | H(+) + CoA + (3S)-3-hydroxy-3-methylglutaryl-CoA(5-) <-> acetoacetyl-CoA(4-) + H2O + acetyl-CoA(4-) | intracellular | 2.3.3.10, 4.1.3.5 | BN424_3377 | -
Acetyl-CoA:acetyl-CoA C-acetyltransferase | CoA + acetoacetyl-CoA(4-) <-> 2 acetyl-CoA(4-) | intracellular | 2.3.1.16, 2.3.1.9 | BN424_3376 | -

Genes: BN424_3376, BN424_3377

Subsystem: Synthesis and degradation of ketone bodies